Taurine and hypotaurine metabolism in Listeria monocytogenes SLCC5850
Subsystem of Path2Models BMID000000142802, a genome-scale metabolic model of Listeria monocytogenes SLCC5850. It holds 6 reactions and 11 genes.
The model assigns no subsystems; reactions are grouped by the KEGG pathway of their KEGG reaction, so a group may be only a fragment of its pathway. Arrows are two-way because the pipeline did not curate directions.

- H2O + L-alanine zwitterion + NAD(+) <-> H(+) + NADH(2-) + NH4(+) + pyruvate in the intracellular. L-Alanine:NAD+ oxidoreductase (deaminating) (EC 1.4.1.1), encoded by LMOSLCC5850_1643. KEGG R00396.
- H2O + NAD(+) + L-glutamate <-> H(+) + NADH(2-) + NH4(+) + 2-oxoglutarate in the intracellular. L-glutamate:NAD+ oxidoreductase (deaminating) (EC 1.4.1.2, 1.4.1.3, 1.4.1.4), encoded by LMOSLCC5850_0553 or LMOSLCC5850_1795 or LMOSLCC5850_1796 or LMOSLCC5850_1959. KEGG R00243.
- CoA + acetyl phosphate(2-) <-> acetyl-CoA(4-) + phosphate in the intracellular. acetyl-CoA:phosphate acetyltransferase (EC 2.3.1.8), encoded by LMOSLCC5850_2167. KEGG R00230.
- H(+) + L-cysteate(1-) <-> CO(2) + taurine in the intracellular. 3-Sulfo-L-alanine carboxy-lyase (taurine-forming) (EC 4.1.1.-, 4.1.1.15, 4.1.1.29), encoded by LMOSLCC5850_0449 or LMOSLCC5850_2368 or LMOSLCC5850_2436. KEGG R01682.
- H(+) + 3-sulfino-L-alanine <-> CO(2) + hypotaurine zwitterion in the intracellular. 3-Sulfino-L-alanine carboxy-lyase (EC 4.1.1.15, 4.1.1.29), encoded by LMOSLCC5850_0449 or LMOSLCC5850_2368 or LMOSLCC5850_2436. KEGG R02466.
- acetyl phosphate(2-) + ADP <-> acetate + ATP in the intracellular. ATP:acetate phosphotransferase (EC 2.7.2.1, 2.7.2.15), encoded by LMOSLCC5850_1157 or LMOSLCC5850_1645. KEGG R00315.

Genes: LMOSLCC5850_1643, LMOSLCC5850_2167, LMOSLCC5850_0449, LMOSLCC5850_2368, LMOSLCC5850_2436, LMOSLCC5850_1157, LMOSLCC5850_1645, LMOSLCC5850_0553, LMOSLCC5850_1795, LMOSLCC5850_1796, LMOSLCC5850_1959